Pyrimidine metabolism in Lacticaseibacillus paracasei
Subsystem of Lactobacillus paracasei strain RI-195 (Tjmoutinho/Lactobacillus), a genome-scale metabolic model of Lacticaseibacillus paracasei. It holds 45 reactions and 38 genes.
The model file names no subsystems; reactions are grouped by the subsystem or pathway that their identifiers have in BiGG, VMH, KEGG or MetaCyc, so a group may be only a fragment of its pathway.

1. ATP:CMP phosphotransferase (rxn00364_c), EC 2.7.4.14, 2.7.4.25
   ATP + CMP + H+ <=> ADP + CDP  (cytosol)
   Genes: 1597__SBML_DOTlSBML_DOT__peg_._1622

2. 2'-Deoxycytidine diphosphate:oxidized-thioredoxin 2'-oxidoreductase (rxn06076_c), EC 1.17.4.1
   CDP + trdrd => H2O + dCDP + trdox  (cytosol)
   Genes: 1597__SBML_DOTlSBML_DOT__peg_._188 and 1597__SBML_DOTlSBML_DOT__peg_._189 and 1597__SBML_DOTlSBML_DOT__peg_._30

3. ATP:dCDP phosphotransferase (rxn01673_c), EC 2.7.4.6
   ATP + dCDP <=> ADP + dCTP  (cytosol)
   Genes: 1597__SBML_DOTlSBML_DOT__peg_._39

4. dCTP aminohydrolase (dUMP-forming) (rxn05059_c), EC 3.5.4.30
   2 H2O + dCTP <=> PPi + NH3 + H+ + dUMP  (cytosol)
   Genes: 1597__SBML_DOTlSBML_DOT__peg_._1689

5. ATP:deoxyuridine 5'-phosphotransferase (rxn01518_c), EC 2.7.1.21
   ATP + Deoxyuridine <=> ADP + H+ + dUMP  (cytosol)
   Genes: 1597__SBML_DOTlSBML_DOT__peg_._1997

6. ATP:dUMP phosphotransferase (rxn01517_c), EC 2.7.4.4, 2.7.4.9
   ATP + H+ + dUMP <=> ADP + dUDP  (cytosol)
   Genes: 1597__SBML_DOTlSBML_DOT__peg_._2690

7. ATP:dUDP phosphotransferase (rxn01678_c), EC 2.7.4.6
   ATP + dUDP <=> ADP + dUTP  (cytosol)
   Genes: 1597__SBML_DOTlSBML_DOT__peg_._39

8. dUTP nucleotidohydrolase (rxn01519_c), EC 3.6.1.19, 3.6.1.23
   H2O + dUTP => PPi + 2 H+ + dUMP  (cytosol)
   Genes: 1597__SBML_DOTlSBML_DOT__peg_._779 or 1597__SBML_DOTlSBML_DOT__peg_._2421

9. 5,10-Methylenetetrahydrofolate:dUMP C-methyltransferase (rxn01520_c), EC 2.1.1.45
   5-10-Methylenetetrahydrofolate + dUMP => dTMP + Dihydrofolate  (cytosol)
   Genes: 1597__SBML_DOTlSBML_DOT__peg_._1613

10. ATP:thymidine 5'-phosphotransferase (rxn01143_c), EC 2.7.1.21
   ATP + Thymidine <=> ADP + H+ + dTMP  (cytosol)
   Genes: 1597__SBML_DOTlSBML_DOT__peg_._1997

11. ATP:dTMP phosphotransferase (rxn01513_c), EC 2.7.4.12, 2.7.4.13, 2.7.4.9
   ATP + H+ + dTMP <=> ADP + dTDP  (cytosol)
   Genes: 1597__SBML_DOTlSBML_DOT__peg_._2069

12. ATP:dTDP phosphotransferase (rxn01512_c), EC 2.7.4.6
   ATP + dTDP <=> ADP + TTP  (cytosol)
   Genes: 1597__SBML_DOTlSBML_DOT__peg_._39

13. ATP:dCMP phosphotransferase (rxn01219_c), EC 2.7.4.14, 2.7.4.25
   ATP + H+ + dCMP <=> ADP + dCDP  (cytosol)
   Genes: 1597__SBML_DOTlSBML_DOT__peg_._1622

14. NADPH:oxidized-thioredoxin oxidoreductase (rxn05289_c), EC 1.6.4.5, 1.8.1.9
   NADPH + H+ + trdox <=> NADP + trdrd  (cytosol)
   Genes: 1597__SBML_DOTlSBML_DOT__peg_._1259 or 1597__SBML_DOTlSBML_DOT__peg_._2463

15. 2'-Deoxyuridine 5'-triphosphate:oxydized-thioredoxin 2'-oxidoreductase (rxn05235_c), EC 1.17.4.2
   CTP + trdrd => H2O + dCTP + trdox  (cytosol)
   Genes: 1597__SBML_DOTlSBML_DOT__peg_._1715

16. 2'-Deoxyuridine 5'-triphosphate:oxydized-thioredoxin 2'-oxidoreductase (rxn05236_c), EC 1.17.4.2
   UTP + trdrd => H2O + dUTP + trdox  (cytosol)
   Genes: 1597__SBML_DOTlSBML_DOT__peg_._1715

17. 2'-Deoxyuridine 5'-diphosphate:oxidized-thioredoxin 2'-oxidoreductase (rxn06075_c), EC 1.17.4.1
   UDP + trdrd => H2O + dUDP + trdox  (cytosol)
   Genes: 1597__SBML_DOTlSBML_DOT__peg_._188 and 1597__SBML_DOTlSBML_DOT__peg_._189 and 1597__SBML_DOTlSBML_DOT__peg_._30

18. ATP:CDP phosphotransferase (rxn00409_c), EC 2.7.4.6
   ATP + CDP <=> ADP + CTP  (cytosol)
   Genes: 1597__SBML_DOTlSBML_DOT__peg_._39

19. UTP:ammonia ligase(ADP-forming) (rxn00410_c), EC 6.3.4.2
   ATP + NH3 + UTP <=> ADP + Phosphate + CTP + 2 H+  (cytosol)
   Genes: 1597__SBML_DOTlSBML_DOT__peg_._529 or 1597__SBML_DOTlSBML_DOT__peg_._2257

20. dCMP aminohydrolase (rxn01217_c), EC 3.5.4.12
   H2O + H+ + dCMP => NH3 + dUMP  (cytosol)
   Genes: 1597__SBML_DOTlSBML_DOT__peg_._96

21. (S)-Dihydroorotate amidohydrolase (rxn01465_c), EC 3.5.2.3
   H2O + S-Dihydroorotate <=> H+ + N-Carbamoyl-L-aspartate  (cytosol)
   Genes: 1597__SBML_DOTlSBML_DOT__peg_._2618

22. ITP:cytidine 5'-phosphotransferase (rxn00707_c), EC 2.7.1.48
   ITP + Cytidine <=> CMP + H+ + IDP  (cytosol)
   Genes: 1597__SBML_DOTlSBML_DOT__peg_._1622

23. ITP:uridine 5'-phosphotransferase (rxn00715_c), EC 2.7.1.48
   ITP + Uridine <=> H+ + IDP + UMP  (cytosol)
   Genes: 1597__SBML_DOTlSBML_DOT__peg_._1841

24. GTP:uridine 5'-phosphotransferase (rxn00713_c), EC 2.7.1.48
   GTP + Uridine <=> GDP + H+ + UMP  (cytosol)
   Genes: 1597__SBML_DOTlSBML_DOT__peg_._1841

25. ATP:UMP phosphotransferase (rxn00119_c), EC 2.7.4.14, 2.7.4.22, 2.7.4.4
   ATP + H+ + UMP <=> ADP + UDP  (cytosol)
   Genes: 1597__SBML_DOTlSBML_DOT__peg_._1936 or 1597__SBML_DOTlSBML_DOT__peg_._2690

26. ATP:uridine 5'-phosphotransferase (rxn00709_c), EC 2.7.1.48
   ATP + Uridine <=> ADP + H+ + UMP  (cytosol)
   Genes: 1597__SBML_DOTlSBML_DOT__peg_._1841

27. GTP:cytidine 5'-phosphotransferase (rxn00369_c), EC 2.7.1.-, 2.7.1.48
   GTP + Cytidine <=> GDP + CMP + H+  (cytosol)
   Genes: 1597__SBML_DOTlSBML_DOT__peg_._1841

28. 2',3'-Cyclic CMP 3'-nucleotidohydrolase (rxn02762_c), EC 3.1.4.16
   H2O + 2',3'-Cyclic CMP => H+ + 3'-CMP  (cytosol)
   Genes: 1597__SBML_DOTlSBML_DOT__peg_._2337

29. 2',3'-Cyclic UMP 3'-nucleotidohydrolase (rxn02522_c), EC 3.1.4.16
   H2O + 2',3'-Cyclic UMP => H+ + 3'-UMP  (cytosol)
   Genes: 1597__SBML_DOTlSBML_DOT__peg_._2337

30. hydrogen-carbonate:L-glutamine amido-ligase (ADP-forming, carbamate-phosphorylating) (rxn00414_c), EC 6.3.5.5
   H2O + 2 ATP + L-Glutamine + H2CO3 => 2 ADP + Phosphate + L-Glutamate + 2 H+ + Carbamoylphosphate  (cytosol)
   Genes: 1597__SBML_DOTlSBML_DOT__peg_._2619 and 1597__SBML_DOTlSBML_DOT__peg_._2620

31. Carbamoyl-phosphate:L-aspartate carbamoyltransferase (rxn01018_c), EC 2.1.3.2
   L-Aspartate + Carbamoylphosphate => Phosphate + H+ + N-Carbamoyl-L-aspartate  (cytosol)
   Genes: 1597__SBML_DOTlSBML_DOT__peg_._2617

32. ATP:cytidine 5'-phosphotransferase (rxn00365_c), EC 2.7.1.-, 2.7.1.213, 2.7.1.48
   ATP + Cytidine <=> ADP + CMP + H+  (cytosol)
   Genes: 1597__SBML_DOTlSBML_DOT__peg_._1841

33. Deoxycytidine aminohydrolase (rxn01800_c), EC 3.5.4.14, 3.5.4.5
   H2O + H+ + Deoxycytidine => NH3 + Deoxyuridine  (cytosol)
   Genes: 1597__SBML_DOTlSBML_DOT__peg_._1689 or 1597__SBML_DOTlSBML_DOT__peg_._2700

34. deoxyuridine:orthophosphate 2-deoxy-D-ribosyltransferase (rxn01799_c), EC 2.4.2.1, 2.4.2.23, 2.4.2.3
   Phosphate + Deoxyuridine <=> Uracil + deoxyribose-1-phosphate  (cytosol)
   Genes: 1597__SBML_DOTlSBML_DOT__peg_._2553 or 1597__SBML_DOTlSBML_DOT__peg_._1333

35. uracil hydro-lyase (adding D-ribose 5-phosphate;pseudouridine-5'-phosphate-forming) (rxn00776_c), EC 3.2.-.-, 4.2.1.70
   Uracil + ribose-5-phosphate => H2O + Pseudouridine 5'-phosphate  (cytosol)
   Genes: 1597__SBML_DOTlSBML_DOT__peg_._1628 and 1597__SBML_DOTlSBML_DOT__peg_._2402 and 1597__SBML_DOTlSBML_DOT__peg_._2614

36. UMP:diphosphate phospho-alpha-D-ribosyltransferase (rxn00711_c), EC 2.4.2.9
   Uracil + PRPP => PPi + H+ + UMP  (cytosol)
   Genes: 1597__SBML_DOTlSBML_DOT__peg_._2002 and 1597__SBML_DOTlSBML_DOT__peg_._2615

37. Uridine:phosphate alpha-D-ribosyltransferase (rxn01366_c), EC 2.4.2.2, 2.4.2.3
   Phosphate + Uridine <=> Uracil + Ribose 1-phosphate  (cytosol)
   Genes: 1597__SBML_DOTlSBML_DOT__peg_._1333 or 1597__SBML_DOTlSBML_DOT__peg_._2359

38. Cytidine:orthophosphate alpha-D-ribosyltransferase (rxn01648_c), EC 2.4.2.2
   Phosphate + Cytidine <=> Cytosine + Ribose 1-phosphate  (cytosol)
   Genes: 1597__SBML_DOTlSBML_DOT__peg_._1333

39. (S)-dihydroorotate:fumarate oxidoreductase (rxn01360_c), EC 1.3.3.1, 1.3.98.1
   O2 + S-Dihydroorotate => H2O2 + Orotate  (cytosol)
   Genes: 1597__SBML_DOTlSBML_DOT__peg_._2856

40. Orotidine-5'-phosphate:diphosphate phospho-alpha-D-ribosyl-transferase (rxn01362_c), EC 2.4.2.10
   PRPP + Orotate => PPi + H+ + Orotidylic acid  (cytosol)
   Genes: 1597__SBML_DOTlSBML_DOT__peg_._2623 or 1597__SBML_DOTlSBML_DOT__peg_._1057

41. orotidine-5'-phosphate carboxy-lyase (UMP-forming) (rxn00710_c), EC 4.1.1.23
   H+ + Orotidylic acid => CO2 + UMP  (cytosol)
   Genes: 1597__SBML_DOTlSBML_DOT__peg_._2622

42. Cytidine aminohydrolase (rxn01368_c), EC 3.5.4.5
   H2O + H+ + Cytidine => NH3 + Uridine  (cytosol)
   Genes: 1597__SBML_DOTlSBML_DOT__peg_._1689 or 1597__SBML_DOTlSBML_DOT__peg_._2700

43. ATP:UDP phosphotransferase (rxn00117_c), EC 2.7.4.6
   ATP + UDP <=> ADP + UTP  (cytosol)
   Genes: 1597__SBML_DOTlSBML_DOT__peg_._39

44. UTP:L-glutamine amido-ligase (ADP-forming) (rxn00412_c), EC 6.3.4.2
   H2O + ATP + L-Glutamine + UTP => ADP + Phosphate + L-Glutamate + CTP + 2 H+  (cytosol)
   Genes: 1597__SBML_DOTlSBML_DOT__peg_._529 or 1597__SBML_DOTlSBML_DOT__peg_._2257

45. UTP:cytidine 5'-phosphotransferase (rxn00368_c), EC 2.7.1.48
   UTP + Cytidine <=> UDP + CMP + H+  (cytosol)
   Genes: 1597__SBML_DOTlSBML_DOT__peg_._1841

Genes: 1597__SBML_DOTlSBML_DOT__peg_._1622, 1597__SBML_DOTlSBML_DOT__peg_._39, 1597__SBML_DOTlSBML_DOT__peg_._1715, 1597__SBML_DOTlSBML_DOT__peg_._2622, 1597__SBML_DOTlSBML_DOT__peg_._96, 1597__SBML_DOTlSBML_DOT__peg_._2623, 1597__SBML_DOTlSBML_DOT__peg_._1057, 1597__SBML_DOTlSBML_DOT__peg_._2618, 1597__SBML_DOTlSBML_DOT__peg_._1841, 1597__SBML_DOTlSBML_DOT__peg_._2337, 1597__SBML_DOTlSBML_DOT__peg_._1997, 1597__SBML_DOTlSBML_DOT__peg_._1628, 1597__SBML_DOTlSBML_DOT__peg_._2402, 1597__SBML_DOTlSBML_DOT__peg_._2614, 1597__SBML_DOTlSBML_DOT__peg_._2002, 1597__SBML_DOTlSBML_DOT__peg_._2615, 1597__SBML_DOTlSBML_DOT__peg_._529, 1597__SBML_DOTlSBML_DOT__peg_._2257, 1597__SBML_DOTlSBML_DOT__peg_._2617, 1597__SBML_DOTlSBML_DOT__peg_._2619, 1597__SBML_DOTlSBML_DOT__peg_._2620, 1597__SBML_DOTlSBML_DOT__peg_._1689, 1597__SBML_DOTlSBML_DOT__peg_._1333, 1597__SBML_DOTlSBML_DOT__peg_._2359, 1597__SBML_DOTlSBML_DOT__peg_._2690, 1597__SBML_DOTlSBML_DOT__peg_._2700, 1597__SBML_DOTlSBML_DOT__peg_._2856, 1597__SBML_DOTlSBML_DOT__peg_._188, 1597__SBML_DOTlSBML_DOT__peg_._189, 1597__SBML_DOTlSBML_DOT__peg_._30, 1597__SBML_DOTlSBML_DOT__peg_._1936, 1597__SBML_DOTlSBML_DOT__peg_._2553, 1597__SBML_DOTlSBML_DOT__peg_._779, 1597__SBML_DOTlSBML_DOT__peg_._2421, 1597__SBML_DOTlSBML_DOT__peg_._2069, 1597__SBML_DOTlSBML_DOT__peg_._1259, 1597__SBML_DOTlSBML_DOT__peg_._2463, 1597__SBML_DOTlSBML_DOT__peg_._1613